Butanoate metabolism in an organism or community that the file does not name
Subsystem of Pseudomonas_SEED_model (YongNie-PKU/GSMM-models), a genome-scale metabolic model of an organism or community that the file does not name. It holds 4 reactions and 11 genes.
The model file names no subsystems; reactions are grouped by the subsystem or pathway that their identifiers have in BiGG, VMH, KEGG or MetaCyc, so a group may be only a fragment of its pathway.

1. rxn02768, EC 4.2.1.-, 4.2.1.167
   H2O + Glutaconyl-1-CoA <-> 2-Hydroxyglutaryl-CoA  (cytosol_0)
   Genes: ENSB:zb_LnRIfwy_NAFE

2. R Butane 2 3 diol NAD plus oxidoreductase, EC 1.1.1.4
   NAD + BDOH <-> NADH + H+ + ACTN  (cytosol_0)
   Genes: ENSB:dl2VIarjr9ZqQxU

3. Acetoin racemase, EC 5.1.2.4
   ACTN <-> (S)-Acetoin  (cytosol_0)
   Genes: ENSB:KJXZZQvq-79RxmF

4. Acetoacetate:CoA ligase (AMP-forming), EC 6.2.1.16
   ATP + CoA + Acetoacetate -> PPi + AMP + H+ + Acetoacetyl-CoA  (cytosol_0)
   Genes: (ENSB:7PXAZVENi4UV1PI or ENSB:RwBCewxGGpiRCGD) or (ENSB:ypRC58yK8HfyIpR and (ENSB:KHJulUVhZdMZnhc or ENSB:5sOJ1Am0DArutr4 or ENSB:qmIjH80kLfD-oSG or ENSB:tKU-ZTX0INev43R or ENSB:7PXAZVENi4UV1PI or ENSB:bpHfWU_FVZHX7kk))

Genes: ENSB:zb_LnRIfwy_NAFE, ENSB:dl2VIarjr9ZqQxU, ENSB:KJXZZQvq-79RxmF, ENSB:7PXAZVENi4UV1PI, ENSB:RwBCewxGGpiRCGD, ENSB:ypRC58yK8HfyIpR, ENSB:KHJulUVhZdMZnhc, ENSB:5sOJ1Am0DArutr4, ENSB:qmIjH80kLfD-oSG, ENSB:tKU-ZTX0INev43R, ENSB:bpHfWU_FVZHX7kk